# Metabolic pathways - Lactobacillus acetotolerans (part 1 of 3)
KEGG pathway lae01100
Organism: Lactobacillus acetotolerans (Prokaryotes > Bacteria > Bacilli > Lactobacillus)
Projected from a reference pathway through KEGG orthologs, so not all of it need apply to this organism.
Class: Pathway map

## Fatty acid biosynthesis, elongation (module M00083, complete in this genome)
1) Acetyl-[acyl-carrier protein] + Malonyl-[acyl-carrier protein] <=> Acetoacetyl-[acp]. Acetyl-[acyl-carrier protein] + Malonyl-[acyl-carrier protein] <=> Acetoacetyl-[acp] + CO2 + Acyl-carrier protein (R04355, EC 2.3.1.179). Catalysed by 3-oxoacyl-[acyl-carrier-protein] synthase II: LBAT_0614.
2) Acetoacetyl-[acp] <=> (3R)-3-Hydroxybutanoyl-[acyl-carrier protein]. (3R)-3-Hydroxybutanoyl-[acyl-carrier protein] + NADP+ <=> Acetoacetyl-[acp] + NADPH + H+ (R04533, EC 1.1.1.100). Catalysed by 3-oxoacyl-[acyl-carrier protein] reductase: LBAT_0613, LBAT_1187.
3) (3R)-3-Hydroxybutanoyl-[acyl-carrier protein] <=> But-2-enoyl-[acyl-carrier protein]. (3R)-3-Hydroxybutanoyl-[acyl-carrier protein] <=> But-2-enoyl-[acyl-carrier protein] + H2O (R04428, EC 4.2.1.59). Catalysed by 3-hydroxyacyl-[acyl-carrier-protein] dehydratase: LBAT_0608, LBAT_0616.
4) But-2-enoyl-[acyl-carrier protein] <=> Butyryl-[acp]. Butyryl-[acp] + NAD+ <=> But-2-enoyl-[acyl-carrier protein] + NADH + H+ (R04429, EC 1.3.1.9). Catalysed by enoyl-[acyl-carrier protein] reductase I: LBAT_0620; enoyl-[acyl-carrier protein] reductase II: LBAT_0279. Alternatively: Butyryl-[acp] + NADP+ <=> But-2-enoyl-[acyl-carrier protein] + NADPH + H+ (R04430, EC 1.3.1.10). Catalysed by enoyl-[acyl-carrier protein] reductase I: LBAT_0620.
5) Butyryl-[acp] + Malonyl-[acyl-carrier protein] <=> 3-Oxohexanoyl-[acp]. Butyryl-[acp] + Malonyl-[acyl-carrier protein] <=> 3-Oxohexanoyl-[acp] + CO2 + Acyl-carrier protein (R04952, EC 2.3.1.179). Catalysed by 3-oxoacyl-[acyl-carrier-protein] synthase II: LBAT_0614.
6) 3-Oxohexanoyl-[acp] <=> (3R)-3-Hydroxyhexanoyl-[acyl-carrier protein]. (3R)-3-Hydroxyhexanoyl-[acyl-carrier protein] + NADP+ <=> 3-Oxohexanoyl-[acp] + NADPH + H+ (R04953, EC 1.1.1.100). Catalysed by 3-oxoacyl-[acyl-carrier protein] reductase: LBAT_0613, LBAT_1187.
7) (3R)-3-Hydroxyhexanoyl-[acyl-carrier protein] <=> trans-Hex-2-enoyl-[acp]. (3R)-3-Hydroxyhexanoyl-[acyl-carrier protein] <=> trans-Hex-2-enoyl-[acp] + H2O (R04954, EC 4.2.1.59). Catalysed by 3-hydroxyacyl-[acyl-carrier-protein] dehydratase: LBAT_0608, LBAT_0616.
8) trans-Hex-2-enoyl-[acp] <=> Hexanoyl-[acp]. Hexanoyl-[acp] + NAD+ <=> trans-Hex-2-enoyl-[acp] + NADH + H+ (R04955, EC 1.3.1.9). Catalysed by enoyl-[acyl-carrier protein] reductase I: LBAT_0620; enoyl-[acyl-carrier protein] reductase II: LBAT_0279. Alternatively: Hexanoyl-[acp] + NADP+ <=> trans-Hex-2-enoyl-[acp] + NADPH + H+ (R04956, EC 1.3.1.10). Catalysed by enoyl-[acyl-carrier protein] reductase I: LBAT_0620.
9) Hexanoyl-[acp] + Malonyl-[acyl-carrier protein] <=> 3-Oxooctanoyl-[acp]. Hexanoyl-[acp] + Malonyl-[acyl-carrier protein] <=> 3-Oxooctanoyl-[acp] + CO2 + Acyl-carrier protein (R04957, EC 2.3.1.179). Catalysed by 3-oxoacyl-[acyl-carrier-protein] synthase II: LBAT_0614.
10) 3-Oxooctanoyl-[acp] <=> (3R)-3-Hydroxyoctanoyl-[acyl-carrier protein]. (3R)-3-Hydroxyoctanoyl-[acyl-carrier protein] + NADP+ <=> 3-Oxooctanoyl-[acp] + NADPH + H+ (R04536, EC 1.1.1.100). Catalysed by 3-oxoacyl-[acyl-carrier protein] reductase: LBAT_0613, LBAT_1187.
11) (3R)-3-Hydroxyoctanoyl-[acyl-carrier protein] <=> trans-Oct-2-enoyl-[acp]. (3R)-3-Hydroxyoctanoyl-[acyl-carrier protein] <=> trans-Oct-2-enoyl-[acp] + H2O (R04537, EC 4.2.1.59). Catalysed by 3-hydroxyacyl-[acyl-carrier-protein] dehydratase: LBAT_0608, LBAT_0616.
12) trans-Oct-2-enoyl-[acp] <=> Octanoyl-[acp]. Octanoyl-[acp] + NAD+ <=> trans-Oct-2-enoyl-[acp] + NADH + H+ (R04958, EC 1.3.1.9). Catalysed by enoyl-[acyl-carrier protein] reductase I: LBAT_0620; enoyl-[acyl-carrier protein] reductase II: LBAT_0279. Alternatively: Octanoyl-[acp] + NADP+ <=> trans-Oct-2-enoyl-[acp] + NADPH + H+ (R04959, EC 1.3.1.10). Catalysed by enoyl-[acyl-carrier protein] reductase I: LBAT_0620.
13) Octanoyl-[acp] + Malonyl-[acyl-carrier protein] <=> 3-Oxodecanoyl-[acp]. Octanoyl-[acp] + Malonyl-[acyl-carrier protein] <=> 3-Oxodecanoyl-[acp] + CO2 + Acyl-carrier protein (R04960, EC 2.3.1.179). Catalysed by 3-oxoacyl-[acyl-carrier-protein] synthase II: LBAT_0614.
14) 3-Oxodecanoyl-[acp] <=> (3R)-3-Hydroxydecanoyl-[acyl-carrier protein]. (3R)-3-Hydroxydecanoyl-[acyl-carrier protein] + NADP+ <=> 3-Oxodecanoyl-[acp] + NADPH (R04534, EC 1.1.1.100). Catalysed by 3-oxoacyl-[acyl-carrier protein] reductase: LBAT_0613, LBAT_1187.
15) (3R)-3-Hydroxydecanoyl-[acyl-carrier protein] <=> trans-Dec-2-enoyl-[acp]. (3R)-3-Hydroxydecanoyl-[acyl-carrier protein] <=> trans-Dec-2-enoyl-[acp] + H2O (R04535, EC 4.2.1.59). Catalysed by 3-hydroxyacyl-[acyl-carrier-protein] dehydratase: LBAT_0608, LBAT_0616.
16) trans-Dec-2-enoyl-[acp] <=> Decanoyl-[acp]. Decanoyl-[acp] + NAD+ <=> trans-Dec-2-enoyl-[acp] + NADH + H+ (R04961, EC 1.3.1.9). Catalysed by enoyl-[acyl-carrier protein] reductase I: LBAT_0620; enoyl-[acyl-carrier protein] reductase II: LBAT_0279. Alternatively: Decanoyl-[acp] + NADP+ <=> trans-Dec-2-enoyl-[acp] + NADPH + H+ (R04962, EC 1.3.1.10). Catalysed by enoyl-[acyl-carrier protein] reductase I: LBAT_0620.
17) Decanoyl-[acp] + Malonyl-[acyl-carrier protein] <=> 3-Oxododecanoyl-[acp]. Decanoyl-[acp] + Malonyl-[acyl-carrier protein] <=> 3-Oxododecanoyl-[acp] + CO2 + Acyl-carrier protein (R04963, EC 2.3.1.179). Catalysed by 3-oxoacyl-[acyl-carrier-protein] synthase II: LBAT_0614.
18) 3-Oxododecanoyl-[acp] <=> (3R)-3-Hydroxydodecanoyl-[acyl-carrier protein]. (3R)-3-Hydroxydodecanoyl-[acyl-carrier protein] + NADP+ <=> 3-Oxododecanoyl-[acp] + NADPH + H+ (R04964, EC 1.1.1.100). Catalysed by 3-oxoacyl-[acyl-carrier protein] reductase: LBAT_0613, LBAT_1187.
19) (3R)-3-Hydroxydodecanoyl-[acyl-carrier protein] <=> trans-Dodec-2-enoyl-[acp]. (3R)-3-Hydroxydodecanoyl-[acyl-carrier protein] <=> trans-Dodec-2-enoyl-[acp] + H2O (R04965, EC 4.2.1.59). Catalysed by 3-hydroxyacyl-[acyl-carrier-protein] dehydratase: LBAT_0608, LBAT_0616.
20) trans-Dodec-2-enoyl-[acp] <=> Dodecanoyl-[acyl-carrier protein]. Dodecanoyl-[acyl-carrier protein] + NAD+ <=> trans-Dodec-2-enoyl-[acp] + NADH + H+ (R04724, EC 1.3.1.9). Catalysed by enoyl-[acyl-carrier protein] reductase I: LBAT_0620; enoyl-[acyl-carrier protein] reductase II: LBAT_0279. Alternatively: Dodecanoyl-[acyl-carrier protein] + NADP+ <=> trans-Dodec-2-enoyl-[acp] + NADPH + H+ (R04725, EC 1.3.1.10). Catalysed by enoyl-[acyl-carrier protein] reductase I: LBAT_0620.
21) Dodecanoyl-[acyl-carrier protein] + Malonyl-[acyl-carrier protein] <=> 3-Oxotetradecanoyl-[acp]. Dodecanoyl-[acyl-carrier protein] + Malonyl-[acyl-carrier protein] <=> 3-Oxotetradecanoyl-[acp] + CO2 + Acyl-carrier protein (R04726, EC 2.3.1.179). Catalysed by 3-oxoacyl-[acyl-carrier-protein] synthase II: LBAT_0614.
22) 3-Oxotetradecanoyl-[acp] <=> (3R)-3-Hydroxytetradecanoyl-[acyl-carrier protein]. (3R)-3-Hydroxytetradecanoyl-[acyl-carrier protein] + NADP+ <=> 3-Oxotetradecanoyl-[acp] + NADPH + H+ (R04566, EC 1.1.1.100). Catalysed by 3-oxoacyl-[acyl-carrier protein] reductase: LBAT_0613, LBAT_1187.
23) (3R)-3-Hydroxytetradecanoyl-[acyl-carrier protein] <=> trans-Tetradec-2-enoyl-[acp]. (3R)-3-Hydroxytetradecanoyl-[acyl-carrier protein] <=> trans-Tetradec-2-enoyl-[acp] + H2O (R04568, EC 4.2.1.59). Catalysed by 3-hydroxyacyl-[acyl-carrier-protein] dehydratase: LBAT_0608, LBAT_0616.
24) trans-Tetradec-2-enoyl-[acp] <=> Tetradecanoyl-[acp]. Tetradecanoyl-[acp] + NAD+ <=> trans-Tetradec-2-enoyl-[acp] + NADH + H+ (R04966, EC 1.3.1.9). Catalysed by enoyl-[acyl-carrier protein] reductase I: LBAT_0620; enoyl-[acyl-carrier protein] reductase II: LBAT_0279. Alternatively: Tetradecanoyl-[acp] + NADP+ <=> trans-Tetradec-2-enoyl-[acp] + NADPH + H+ (R04967, EC 1.3.1.10). Catalysed by enoyl-[acyl-carrier protein] reductase I: LBAT_0620.
25) Tetradecanoyl-[acp] + Malonyl-[acyl-carrier protein] <=> 3-Oxohexadecanoyl-[acp]. Tetradecanoyl-[acp] + Malonyl-[acyl-carrier protein] <=> 3-Oxohexadecanoyl-[acp] + CO2 + Acyl-carrier protein (R04968, EC 2.3.1.179). Catalysed by 3-oxoacyl-[acyl-carrier-protein] synthase II: LBAT_0614.
26) 3-Oxohexadecanoyl-[acp] <=> (3R)-3-Hydroxypalmitoyl-[acyl-carrier protein]. (3R)-3-Hydroxypalmitoyl-[acyl-carrier protein] + NADP+ <=> 3-Oxohexadecanoyl-[acp] + NADPH + H+ (R04543, EC 1.1.1.100). Catalysed by 3-oxoacyl-[acyl-carrier protein] reductase: LBAT_0613, LBAT_1187.
27) (3R)-3-Hydroxypalmitoyl-[acyl-carrier protein] <=> trans-Hexadec-2-enoyl-[acp]. (3R)-3-Hydroxypalmitoyl-[acyl-carrier protein] <=> trans-Hexadec-2-enoyl-[acp] + H2O (R04544, EC 4.2.1.59). Catalysed by 3-hydroxyacyl-[acyl-carrier-protein] dehydratase: LBAT_0608, LBAT_0616.
28) trans-Hexadec-2-enoyl-[acp] <=> Hexadecanoyl-[acp]. Hexadecanoyl-[acp] + NAD+ <=> trans-Hexadec-2-enoyl-[acp] + NADH + H+ (R04969, EC 1.3.1.9). Catalysed by enoyl-[acyl-carrier protein] reductase I: LBAT_0620; enoyl-[acyl-carrier protein] reductase II: LBAT_0279. Alternatively: Hexadecanoyl-[acp] + NADP+ <=> trans-Hexadec-2-enoyl-[acp] + NADPH + H+ (R04970, EC 1.3.1.10). Catalysed by enoyl-[acyl-carrier protein] reductase I: LBAT_0620.

## Pentose phosphate pathway (Pentose phosphate cycle) (module M00004, complete in this genome)
1) beta-D-Glucose 6-phosphate <=> D-Glucono-1,5-lactone 6-phosphate. beta-D-Glucose 6-phosphate + NADP+ <=> D-Glucono-1,5-lactone 6-phosphate + NADPH + H+ (R02736, EC 1.1.1.363, 1.1.1.49). Catalysed by glucose-6-phosphate 1-dehydrogenase: LBAT_0462. Alternatively: beta-D-Glucose 6-phosphate + NAD+ <=> D-Glucono-1,5-lactone 6-phosphate + NADH + H+ (R10907, EC 1.1.1.363). Catalysed by glucose-6-phosphate 1-dehydrogenase: LBAT_0462.
2) D-Glucono-1,5-lactone 6-phosphate <=> 6-Phospho-D-gluconate. D-Glucono-1,5-lactone 6-phosphate + H2O <=> 6-Phospho-D-gluconate (R02035, EC 3.1.1.31). Catalysed by 6-phosphogluconolactonase: LBAT_1198.
3) 6-Phospho-D-gluconate <=> D-Ribulose 5-phosphate. 6-Phospho-D-gluconate + NADP+ <=> D-Ribulose 5-phosphate + CO2 + NADPH + H+ (R01528, EC 1.1.1.44). Catalysed by 6-phosphogluconate dehydrogenase: LBAT_1649. Alternatively: 6-Phospho-D-gluconate + NAD+ <=> D-Ribulose 5-phosphate + CO2 + NADH + H+ (R10221, EC 1.1.1.343). Catalysed by 6-phosphogluconate dehydrogenase: LBAT_1649.
4) D-Ribulose 5-phosphate <=> D-Xylulose 5-phosphate (R01529, EC 5.1.3.1). Catalysed by ribulose-phosphate 3-epimerase: LBAT_0652.
5) From the product of step 3: D-Ribulose 5-phosphate <=> D-Ribose 5-phosphate. D-Ribose 5-phosphate <=> D-Ribulose 5-phosphate (R01056, EC 5.3.1.6). Catalysed by ribose 5-phosphate isomerase A: LBAT_1252.
6) D-Ribose 5-phosphate + D-Xylulose 5-phosphate <=> Sedoheptulose 7-phosphate + D-Glyceraldehyde 3-phosphate. Sedoheptulose 7-phosphate + D-Glyceraldehyde 3-phosphate <=> D-Ribose 5-phosphate + D-Xylulose 5-phosphate (R01641, EC 2.2.1.1). Catalysed by transketolase: LBAT_1395.
7) Sedoheptulose 7-phosphate + D-Glyceraldehyde 3-phosphate <=> D-Erythrose 4-phosphate + D-Fructose 6-phosphate (R08575, EC 2.2.1.2). Catalysed by transaldolase: LBAT_1396.
8) D-Erythrose 4-phosphate + D-Xylulose 5-phosphate <=> D-Fructose 6-phosphate + D-Glyceraldehyde 3-phosphate. D-Fructose 6-phosphate + D-Glyceraldehyde 3-phosphate <=> D-Erythrose 4-phosphate + D-Xylulose 5-phosphate (R01067, EC 2.2.1.1). Catalysed by transketolase: LBAT_1395.
9) D-Fructose 6-phosphate <=> alpha-D-Glucose 6-phosphate. alpha-D-Glucose 6-phosphate <=> D-Fructose 6-phosphate (R13199, EC 5.3.1.9). Catalysed by glucose-6-phosphate isomerase: LBAT_1072.
10) alpha-D-Glucose 6-phosphate <=> beta-D-Glucose 6-phosphate (R02739, EC 5.3.1.9). Catalysed by glucose-6-phosphate isomerase: LBAT_1072.

## UDP-MurNAc biosynthesis, Fru-6P => UDP-MurNAc (module M00995, complete in this genome)
1) D-Fructose 6-phosphate <=> D-Glucosamine 6-phosphate. L-Glutamine + D-Fructose 6-phosphate <=> L-Glutamate + D-Glucosamine 6-phosphate (R00768, EC 2.6.1.16). Catalysed by glutamine---fructose-6-phosphate transaminase (isomerizing): LBAT_1123.
2) D-Glucosamine 6-phosphate <=> alpha-D-Glucosamine 1-phosphate. alpha-D-Glucosamine 1-phosphate <=> D-Glucosamine 6-phosphate (R02060, EC 5.4.2.10). Catalysed by phosphoglucosamine mutase: LBAT_1124.
3) alpha-D-Glucosamine 1-phosphate <=> N-Acetyl-alpha-D-glucosamine 1-phosphate. Acetyl-CoA + alpha-D-Glucosamine 1-phosphate <=> CoA + N-Acetyl-alpha-D-glucosamine 1-phosphate (R05332, EC 2.3.1.157). Catalysed by bifunctional UDP-N-acetylglucosamine pyrophosphorylase / glucosamine-1-phosphate N-acetyltransferase: LBAT_0252.
4) N-Acetyl-alpha-D-glucosamine 1-phosphate <=> UDP-N-acetyl-alpha-D-glucosamine. UTP + N-Acetyl-alpha-D-glucosamine 1-phosphate <=> Diphosphate + UDP-N-acetyl-alpha-D-glucosamine (R00416, EC 2.7.7.23). Catalysed by bifunctional UDP-N-acetylglucosamine pyrophosphorylase / glucosamine-1-phosphate N-acetyltransferase: LBAT_0252.
5) UDP-N-acetyl-alpha-D-glucosamine <=> UDP-N-acetyl-3-(1-carboxyvinyl)-D-glucosamine. Phosphoenolpyruvate + UDP-N-acetyl-alpha-D-glucosamine <=> UDP-N-acetyl-3-(1-carboxyvinyl)-D-glucosamine + Orthophosphate (R00660, EC 2.5.1.7). Catalysed by UDP-N-acetylglucosamine 1-carboxyvinyltransferase: LBAT_0298.
6) UDP-N-acetyl-3-(1-carboxyvinyl)-D-glucosamine <=> UDP-N-acetylmuramate. UDP-N-acetylmuramate + NAD+ <=> UDP-N-acetyl-3-(1-carboxyvinyl)-D-glucosamine + NADH + H+ (R03191, EC 1.3.1.98). Catalysed by UDP-N-acetylmuramate dehydrogenase: LBAT_1127. Alternatively: UDP-N-acetylmuramate + NADP+ <=> UDP-N-acetyl-3-(1-carboxyvinyl)-D-glucosamine + NADPH + H+ (R03192, EC 1.3.1.98). Catalysed by UDP-N-acetylmuramate dehydrogenase: LBAT_1127.

## Glycolysis, core module involving three-carbon compounds (module M00002, complete in this genome)
1) Glycerone phosphate <=> D-Glyceraldehyde 3-phosphate. D-Glyceraldehyde 3-phosphate <=> Glycerone phosphate (R01015, EC 5.3.1.1). Catalysed by triosephosphate isomerase (TIM): LBAT_1135.
2) D-Glyceraldehyde 3-phosphate <=> 3-Phospho-D-glyceroyl phosphate. D-Glyceraldehyde 3-phosphate + Orthophosphate + NAD+ <=> 3-Phospho-D-glyceroyl phosphate + NADH + H+ (R01061, EC 1.2.1.12). Catalysed by glyceraldehyde 3-phosphate dehydrogenase (phosphorylating): LBAT_1137.
3) 3-Phospho-D-glyceroyl phosphate <=> 3-Phospho-D-glycerate. ATP + 3-Phospho-D-glycerate <=> ADP + 3-Phospho-D-glyceroyl phosphate (R01512, EC 2.7.2.3). Catalysed by phosphoglycerate kinase: LBAT_1136.
4) 3-Phospho-D-glycerate <=> 2-Phospho-D-glycerate. 2-Phospho-D-glycerate <=> 3-Phospho-D-glycerate (R01518, EC 5.4.2.11). Catalysed by 2,3-bisphosphoglycerate-dependent phosphoglycerate mutase: LBAT_0215, LBAT_0395.
5) 2-Phospho-D-glycerate <=> Phosphoenolpyruvate. 2-Phospho-D-glycerate <=> Phosphoenolpyruvate + H2O (R00658, EC 4.2.1.11). Catalysed by enolase 1/2/3: LBAT_0723, LBAT_1573.
6) Phosphoenolpyruvate <=> Pyruvate. ATP + Pyruvate <=> ADP + Phosphoenolpyruvate (R00200, EC 2.7.1.40). Catalysed by pyruvate kinase: LBAT_0944.

## Coenzyme A biosynthesis, pantothenate => CoA (module M00120, complete in this genome)
1) Pantothenate <=> D-4'-Phosphopantothenate. ATP + Pantothenate <=> ADP + D-4'-Phosphopantothenate (R03018, EC 2.7.1.33). Catalysed by type I pantothenate kinase: LBAT_0285, LBAT_1386.
2) D-4'-Phosphopantothenate <=> (R)-4'-Phosphopantothenoyl-L-cysteine. CTP + D-4'-Phosphopantothenate + L-Cysteine <=> CMP + Diphosphate + (R)-4'-Phosphopantothenoyl-L-cysteine (R04231, EC 6.3.2.5). Catalysed by phosphopantothenoylcysteine decarboxylase / phosphopantothenate---cysteine ligase: LBAT_0961.
3) (R)-4'-Phosphopantothenoyl-L-cysteine <=> Pantetheine 4'-phosphate. (R)-4'-Phosphopantothenoyl-L-cysteine <=> Pantetheine 4'-phosphate + CO2 (R03269, EC 4.1.1.36). Catalysed by phosphopantothenoylcysteine decarboxylase / phosphopantothenate---cysteine ligase: LBAT_0961.
4) Pantetheine 4'-phosphate <=> Dephospho-CoA. ATP + Pantetheine 4'-phosphate <=> Diphosphate + Dephospho-CoA (R03035, EC 2.7.7.3). Catalysed by pantetheine-phosphate adenylyltransferase: LBAT_0283, LBAT_0993.
5) Dephospho-CoA <=> CoA. ATP + Dephospho-CoA <=> ADP + CoA (R00130, EC 2.7.1.24). Catalysed by dephospho-CoA kinase: LBAT_0540.

## C1-unit interconversion, prokaryotes (module M00140, complete in this genome)
1) Tetrahydrofolate <=> 5,10-Methylenetetrahydrofolate. 5,10-Methylenetetrahydrofolate + Glycine + H2O <=> Tetrahydrofolate + L-Serine (R00945, EC 2.1.2.1). Catalysed by glycine hydroxymethyltransferase: LBAT_0323.
2) 5,10-Methylenetetrahydrofolate <=> 5,10-Methenyltetrahydrofolate. 5,10-Methylenetetrahydrofolate + NADP+ <=> 5,10-Methenyltetrahydrofolate + NADPH (R01220, EC 1.5.1.5). Catalysed by methylenetetrahydrofolate dehydrogenase (NADP+) / methenyltetrahydrofolate cyclohydrolase: LBAT_0635.
3) 5,10-Methenyltetrahydrofolate <=> 10-Formyltetrahydrofolate. 5,10-Methenyltetrahydrofolate + H2O <=> 10-Formyltetrahydrofolate + H+ (R01655, EC 3.5.4.9). Catalysed by methylenetetrahydrofolate dehydrogenase (NADP+) / methenyltetrahydrofolate cyclohydrolase: LBAT_0635.
4) 10-Formyltetrahydrofolate <=> Tetrahydrofolate. Tetrahydrofolate + Formate + ATP <=> ADP + Orthophosphate + 10-Formyltetrahydrofolate (R00943, EC 6.3.4.3). Catalysed by formate--tetrahydrofolate ligase: LBAT_0889.

## Fatty acid biosynthesis, initiation (module M00082, complete in this genome)
1) Acetyl-CoA <=> Malonyl-CoA. ATP + Acetyl-CoA + HCO3- <=> ADP + Orthophosphate + Malonyl-CoA (R00742, EC 6.4.1.2). Catalysed by acetyl-CoA carboxylase, biotin carboxylase subunit: LBAT_0617; acetyl-CoA carboxylase carboxyl transferase subunit alpha: LBAT_0619; acetyl-CoA carboxylase carboxyl transferase subunit beta: LBAT_0618; acetyl-CoA carboxylase biotin carboxyl carrier protein: LBAT_0615.
2) Malonyl-CoA <=> Malonyl-[acyl-carrier protein]. Malonyl-CoA + Acyl-carrier protein <=> CoA + Malonyl-[acyl-carrier protein] (R01626, EC 2.3.1.39). Catalysed by [acyl-carrier-protein] S-malonyltransferase: LBAT_0612, LBAT_1328.
3) From the substrate of step 1: Acetyl-CoA <=> Acetyl-[acyl-carrier protein]. Reaction R01624. No gene is listed for this step.
4) Acetyl-[acyl-carrier protein] + Malonyl-[acyl-carrier protein] <=> Acetoacetyl-[acp]. Reaction R04355 (LBAT_0614), as in step 1 of module M00083.
* Alternative to steps 3-4: Acetyl-CoA + Malonyl-[acyl-carrier protein] <=> Acetoacetyl-[acp]. Acetyl-CoA + Malonyl-[acyl-carrier protein] <=> Acetoacetyl-[acp] + CoA + CO2 (R10707, EC 2.3.1.180). Catalysed by 3-oxoacyl-[acyl-carrier-protein] synthase III: LBAT_0610.

## dTDP-L-Rha biosynthesis, Glc-1P => dTDP-L-Rha (module M00793, complete in this genome)
1) D-Glucose 1-phosphate <=> dTDP-glucose. dTTP + D-Glucose 1-phosphate <=> Diphosphate + dTDP-glucose (R02328, EC 2.7.7.24). Catalysed by glucose-1-phosphate thymidylyltransferase: LBAT_0041.
2) dTDP-glucose <=> dTDP-4-oxo-6-deoxy-D-glucose. dTDP-glucose <=> dTDP-4-oxo-6-deoxy-D-glucose + H2O (R06513, EC 4.2.1.46). Catalysed by dTDP-glucose 4,6-dehydratase: LBAT_0040.
3) dTDP-4-oxo-6-deoxy-D-glucose <=> dTDP-4-dehydro-beta-L-rhamnose (R06514, EC 5.1.3.13). Catalysed by dTDP-4-dehydrorhamnose 3,5-epimerase: LBAT_0042.
4) dTDP-4-dehydro-beta-L-rhamnose <=> dTDP-L-rhamnose. dTDP-L-rhamnose + NADP+ <=> dTDP-4-dehydro-beta-L-rhamnose + NADPH + H+ (R02777, EC 1.1.1.133). Catalysed by dTDP-4-dehydrorhamnose reductase: LBAT_0043.

## C10-C20 isoprenoid biosynthesis, bacteria (module M00364, complete in this genome)
1) Dimethylallyl diphosphate + Isopentenyl diphosphate <=> Geranyl diphosphate. Dimethylallyl diphosphate + Isopentenyl diphosphate <=> Diphosphate + Geranyl diphosphate (R01658, EC 2.5.1.1). Catalysed by geranylgeranyl diphosphate synthase, type II: LBAT_0638.
2) Geranyl diphosphate + Isopentenyl diphosphate <=> trans,trans-Farnesyl diphosphate. Geranyl diphosphate + Isopentenyl diphosphate <=> Diphosphate + trans,trans-Farnesyl diphosphate (R02003, EC 2.5.1.10). Catalysed by geranylgeranyl diphosphate synthase, type II: LBAT_0638.
3) trans,trans-Farnesyl diphosphate + Isopentenyl diphosphate <=> Geranylgeranyl diphosphate. trans,trans-Farnesyl diphosphate + Isopentenyl diphosphate <=> Diphosphate + Geranylgeranyl diphosphate (R02061, EC 2.5.1.29). Catalysed by geranylgeranyl diphosphate synthase, type II: LBAT_0638.

## Phosphate acetyltransferase-acetate kinase pathway, acetyl-CoA => acetate (module M00579, complete in this genome)
1) Acetyl-CoA <=> Acetyl phosphate. Acetyl-CoA + Orthophosphate <=> CoA + Acetyl phosphate (R00230, EC 2.3.1.8). Catalysed by phosphate acetyltransferase: LBAT_1130.
2) Acetyl phosphate <=> Acetate. ATP + Acetate <=> ADP + Acetyl phosphate (R00315, EC 2.7.2.1). Catalysed by acetate kinase: LBAT_1091.

## Reductive pentose phosphate cycle (Calvin cycle) (module M00165, partly present)
1) CO2 + D-Ribulose 1,5-bisphosphate <=> 3-Phospho-D-glycerate. Reaction R00024. No gene is listed for this step.
2) 3-Phospho-D-glycerate <=> 3-Phospho-D-glyceroyl phosphate. Reaction R01512 (LBAT_1136), as in step 3 of module M00002.
3) 3-Phospho-D-glyceroyl phosphate <=> D-Glyceraldehyde 3-phosphate. Reaction R01061 (LBAT_1137), as in step 2 of module M00002.
4) D-Glyceraldehyde 3-phosphate <=> Glycerone phosphate. Reaction R01015 (LBAT_1135), as in step 1 of module M00002.
5) D-Glyceraldehyde 3-phosphate + Glycerone phosphate <=> D-Fructose 1,6-bisphosphate. D-Fructose 1,6-bisphosphate <=> Glycerone phosphate + D-Glyceraldehyde 3-phosphate (R01068, EC 4.1.2.13). Catalysed by fructose-bisphosphate aldolase, class II: LBAT_0521.
6) D-Fructose 1,6-bisphosphate <=> D-Fructose 6-phosphate. Reaction R00762. No gene is listed for this step.
7) D-Fructose 6-phosphate + D-Glyceraldehyde 3-phosphate <=> D-Erythrose 4-phosphate + D-Xylulose 5-phosphate. Reaction R01067 (LBAT_1395), as in step 8 of module M00004.
8) D-Erythrose 4-phosphate + Glycerone phosphate <=> Sedoheptulose 1,7-bisphosphate. Sedoheptulose 1,7-bisphosphate <=> Glycerone phosphate + D-Erythrose 4-phosphate (R01829, EC 4.1.2.13). Catalysed by fructose-bisphosphate aldolase, class II: LBAT_0521.
9) From the product of step 7: D-Erythrose 4-phosphate + D-Fructose 6-phosphate <=> Sedoheptulose 7-phosphate + D-Glyceraldehyde 3-phosphate. Reaction R08575 (LBAT_1396), as in step 7 of module M00004.
10) From the product of step 8: Sedoheptulose 1,7-bisphosphate <=> Sedoheptulose 7-phosphate. Reaction R01845. No gene is listed for this step.
11) Sedoheptulose 7-phosphate + D-Glyceraldehyde 3-phosphate <=> D-Ribose 5-phosphate + D-Xylulose 5-phosphate. Reaction R01641 (LBAT_1395), as in step 6 of module M00004.
12) D-Ribose 5-phosphate <=> D-Ribulose 5-phosphate. Reaction R01056 (LBAT_1252), as in step 5 of module M00004.
13) From the product of step 11: D-Xylulose 5-phosphate <=> D-Ribulose 5-phosphate. Reaction R01529 (LBAT_0652), as in step 4 of module M00004.
14) D-Ribulose 5-phosphate <=> D-Ribulose 1,5-bisphosphate. Reaction R01523. No gene is listed for this step.

## Pimeloyl-ACP biosynthesis, BioC-BioH pathway, malonyl-ACP => pimeloyl-ACP (module M00572, partly present)
1) Malonyl-[acyl-carrier protein] <=> Malonyl-[acp] methyl ester. Reaction R09543. No gene is listed for this step.
2) Malonyl-[acp] methyl ester <=> 3-Ketoglutaryl-[acp] methyl ester. Malonyl-[acp] methyl ester + Malonyl-[acyl-carrier protein] <=> 3-Ketoglutaryl-[acp] methyl ester + CO2 + Acyl-carrier protein (R10115, EC 2.3.1.179). Catalysed by 3-oxoacyl-[acyl-carrier-protein] synthase II: LBAT_0614.
3) 3-Ketoglutaryl-[acp] methyl ester <=> 3-Hydroxyglutaryl-[acp] methyl ester. 3-Ketoglutaryl-[acp] methyl ester + NADPH + H+ <=> 3-Hydroxyglutaryl-[acp] methyl ester + NADP+ (R10116, EC 1.1.1.100). Catalysed by 3-oxoacyl-[acyl-carrier protein] reductase: LBAT_0613, LBAT_1187.
4) 3-Hydroxyglutaryl-[acp] methyl ester <=> Enoylglutaryl-[acp] methyl ester. 3-Hydroxyglutaryl-[acp] methyl ester <=> Enoylglutaryl-[acp] methyl ester + H2O (R10117, EC 4.2.1.59). Catalysed by 3-hydroxyacyl-[acyl-carrier-protein] dehydratase: LBAT_0608, LBAT_0616.
5) Enoylglutaryl-[acp] methyl ester <=> Glutaryl-[acp] methyl ester. Enoylglutaryl-[acp] methyl ester + NADPH + H+ <=> Glutaryl-[acp] methyl ester + NADP+ (R10118, EC 1.3.1.10). Catalysed by enoyl-[acyl-carrier protein] reductase I: LBAT_0620.
6) Glutaryl-[acp] methyl ester <=> 3-Ketopimeloyl-[acp] methyl ester. Glutaryl-[acp] methyl ester + Malonyl-[acyl-carrier protein] <=> 3-Ketopimeloyl-[acp] methyl ester + CO2 + Acyl-carrier protein (R10119, EC 2.3.1.179). Catalysed by 3-oxoacyl-[acyl-carrier-protein] synthase II: LBAT_0614.
7) 3-Ketopimeloyl-[acp] methyl ester <=> 3-Hydroxypimeloyl-[acp] methyl ester. 3-Ketopimeloyl-[acp] methyl ester + NADPH + H+ <=> 3-Hydroxypimeloyl-[acp] methyl ester + NADP+ (R10120, EC 1.1.1.100). Catalysed by 3-oxoacyl-[acyl-carrier protein] reductase: LBAT_0613, LBAT_1187.
8) 3-Hydroxypimeloyl-[acp] methyl ester <=> Enoylpimeloyl-[acp] methyl ester. 3-Hydroxypimeloyl-[acp] methyl ester <=> Enoylpimeloyl-[acp] methyl ester + H2O (R10121, EC 4.2.1.59). Catalysed by 3-hydroxyacyl-[acyl-carrier-protein] dehydratase: LBAT_0608, LBAT_0616.
9) Enoylpimeloyl-[acp] methyl ester <=> Pimeloyl-[acyl-carrier protein] methyl ester. Enoylpimeloyl-[acp] methyl ester + NADPH + H+ <=> Pimeloyl-[acyl-carrier protein] methyl ester + NADP+ (R10122, EC 1.3.1.10). Catalysed by enoyl-[acyl-carrier protein] reductase I: LBAT_0620.
10) Pimeloyl-[acyl-carrier protein] methyl ester <=> Pimeloyl-[acyl-carrier protein]. Reaction R09725. No gene is listed for this step.

## De novo pyrimidine biosynthesis, glutamine (+ PRPP) => UMP (module M00051, partly present)
1) L-Glutamine <=> Carbamoyl phosphate. 2 ATP + L-Glutamine + HCO3- + H2O <=> 2 ADP + Orthophosphate + L-Glutamate + Carbamoyl phosphate (R00575, EC 6.3.5.5). Catalysed by carbamoyl-phosphate synthase large subunit: LBAT_0598, LBAT_0599, LBAT_0893; carbamoyl-phosphate synthase small subunit: LBAT_0597, LBAT_0892.
2) Carbamoyl phosphate <=> N-Carbamoyl-L-aspartate. Carbamoyl phosphate + L-Aspartate <=> Orthophosphate + N-Carbamoyl-L-aspartate (R01397, EC 2.1.3.2). Catalysed by aspartate carbamoyltransferase catalytic subunit: LBAT_0595.
3) N-Carbamoyl-L-aspartate <=> (S)-Dihydroorotate. (S)-Dihydroorotate + H2O <=> N-Carbamoyl-L-aspartate (R01993, EC 3.5.2.3). Catalysed by dihydroorotase: LBAT_0596.
4) (S)-Dihydroorotate <=> Orotate. (S)-Dihydroorotate + Fumarate <=> Orotate + Succinate (R01867, EC 1.3.98.1). Catalysed by dihydroorotate dehydrogenase (fumarate): LBAT_0593.
5) Orotate + 5-Phospho-alpha-D-ribose 1-diphosphate <=> Orotidine 5'-phosphate. Orotidine 5'-phosphate + Diphosphate <=> Orotate + 5-Phospho-alpha-D-ribose 1-diphosphate (R01870, EC 2.4.2.10). Catalysed by orotate phosphoribosyltransferase: LBAT_0591.
6) Orotidine 5'-phosphate <=> UMP. Orotidine 5'-phosphate <=> UMP + CO2 (R00965, EC 4.1.1.23). Catalysed by orotidine-5'-phosphate decarboxylase: LBAT_0592.

## C5 isoprenoid biosynthesis, mevalonate pathway (module M00095, partly present)
1) Acetyl-CoA <=> Acetoacetyl-CoA. 2 Acetyl-CoA <=> CoA + Acetoacetyl-CoA (R00238, EC 2.3.1.9). Catalysed by acetyl-CoA C-acetyltransferase: LBAT_1229.
2) Acetoacetyl-CoA + Acetyl-CoA <=> (S)-3-Hydroxy-3-methylglutaryl-CoA. (S)-3-Hydroxy-3-methylglutaryl-CoA + CoA <=> Acetyl-CoA + H2O + Acetoacetyl-CoA (R01978, EC 2.3.3.10). Catalysed by hydroxymethylglutaryl-CoA synthase: LBAT_1226.
3) (S)-3-Hydroxy-3-methylglutaryl-CoA <=> (R)-Mevalonate. Reaction R02082. No gene is listed for this step.
4) (R)-Mevalonate <=> (R)-5-Phosphomevalonate. ATP + (R)-Mevalonate <=> ADP + (R)-5-Phosphomevalonate (R02245, EC 2.7.1.36). Catalysed by mevalonate kinase: LBAT_0873.
5) (R)-5-Phosphomevalonate <=> (R)-5-Diphosphomevalonate. ATP + (R)-5-Phosphomevalonate <=> ADP + (R)-5-Diphosphomevalonate (R03245, EC 2.7.4.2). Catalysed by phosphomevalonate kinase: LBAT_0871.
6) (R)-5-Diphosphomevalonate <=> Isopentenyl diphosphate. ATP + (R)-5-Diphosphomevalonate <=> ADP + Orthophosphate + Isopentenyl diphosphate + CO2 (R01121, EC 4.1.1.33). Catalysed by diphosphomevalonate decarboxylase: LBAT_0872.
7) Isopentenyl diphosphate <=> Dimethylallyl diphosphate (R01123, EC 5.3.3.2). Catalysed by isopentenyl-diphosphate Delta-isomerase: LBAT_0870.

## Guanine ribonucleotide biosynthesis, IMP => GDP,GTP (module M00050, partly present)
1) IMP <=> Xanthosine 5'-phosphate. IMP + NAD+ + H2O <=> Xanthosine 5'-phosphate + NADH + H+ (R01130, EC 1.1.1.205). Catalysed by IMP dehydrogenase: LBAT_0226.
